Pathway: 2-Oxocarboxylic acid metabolism - Campylobacter jejuni subsp. jejuni YH001
KEGG pathway cjy01210
Organism: Campylobacter jejuni subsp. jejuni YH001 (Prokaryotes > Bacteria > Campylobacterota > Campylobacter)
Derived from the reference map by orthology, which does not show that the pathway is active here.
Class: Pathway map

2-Oxocarboxylic acids, also called 2-oxo acids and alpha-keto acids, are the most elementary set of metabolites that includes pyruvate (2-oxopropanoate), 2-oxobutanoate, oxaloacetate (2-oxosuccinate) and 2-oxoglutarate. This diagram illustrates the architecture of chain extension and modification reaction modules for 2-oxocarboxylic acids. The chain extension module RM001 is a tricarboxylic pathway where acetyl-CoA derived carbon is used to extend the chain length by one. The chain modification modules RM002 (including RM032) and RM033, together with a reductive amination step (RC00006 or RC00036), generate basic and branched-chain amino acids, respectively. The modification module RM030 is used in the biosynthesis of glucosinolates, a class of plant secondary metabolites, for conversion to oxime followed by addition of thio-glucose moiety. Furthermore, the chain extension from 2-oxoadipate to 2-oxosuberate is followed by coenzyme B biosynthesis in methonogenic archaea.

## Valine/isoleucine biosynthesis, pyruvate => valine / 2-oxobutanoate => isoleucine (module M00019, complete in this genome)
1. Pyruvate => (S)-2-Acetolactate. (S)-2-Acetolactate + CO2 <=> 2 Pyruvate (R00226, EC 2.2.1.6). Catalysed by acetolactate synthase I/II/III large subunit: ilvI (QZ67_00588); acetolactate synthase I/III small subunit: ilvN (QZ67_00589).
2. (S)-2-Acetolactate <=> 3-Hydroxy-3-methyl-2-oxobutanoic acid (R05071, EC 1.1.1.86). Catalysed by ketol-acid reductoisomerase: ilvC (QZ67_00648).
3. 3-Hydroxy-3-methyl-2-oxobutanoic acid => (R)-2,3-Dihydroxy-3-methylbutanoate. (R)-2,3-Dihydroxy-3-methylbutanoate + NADP+ <=> 3-Hydroxy-3-methyl-2-oxobutanoic acid + NADPH + H+ (R04440, EC 1.1.1.86). Catalysed by ketol-acid reductoisomerase: ilvC.
- Alternative to steps 2-3: (S)-2-Acetolactate => (R)-2,3-Dihydroxy-3-methylbutanoate. (R)-2,3-Dihydroxy-3-methylbutanoate + NADP+ <=> (S)-2-Acetolactate + NADPH + H+ (R04439, EC 1.1.1.86). Catalysed by ketol-acid reductoisomerase: ilvC.
4. (R)-2,3-Dihydroxy-3-methylbutanoate => 3-Methyl-2-oxobutanoic acid. (R)-2,3-Dihydroxy-3-methylbutanoate <=> 3-Methyl-2-oxobutanoic acid + H2O (R04441, EC 4.2.1.9). Catalysed by dihydroxy-acid dehydratase: ilvD (QZ67_00013).
5. 3-Methyl-2-oxobutanoic acid <=> L-Valine. L-Valine + 2-Oxoglutarate <=> 3-Methyl-2-oxobutanoic acid + L-Glutamate (R01214, EC 2.6.1.42). Catalysed by branched-chain amino acid aminotransferase: ilvE (QZ67_00270).
6. New starting compound: 2-Oxobutanoate => (S)-2-Aceto-2-hydroxybutanoate. Pyruvate + 2-Oxobutanoate <=> (S)-2-Aceto-2-hydroxybutanoate + CO2 (R08648, EC 2.2.1.6). Catalysed by acetolactate synthase I/II/III large subunit: ilvI; acetolactate synthase I/III small subunit: ilvN.
7. (S)-2-Aceto-2-hydroxybutanoate <=> (R)-3-Hydroxy-3-methyl-2-oxopentanoate (R05069, EC 1.1.1.86). Catalysed by ketol-acid reductoisomerase: ilvC.
8. (R)-3-Hydroxy-3-methyl-2-oxopentanoate => (R)-2,3-Dihydroxy-3-methylpentanoate. (R)-2,3-Dihydroxy-3-methylpentanoate + NADP+ <=> (R)-3-Hydroxy-3-methyl-2-oxopentanoate + NADPH + H+ (R05068, EC 1.1.1.86). Catalysed by ketol-acid reductoisomerase: ilvC.
9. (R)-2,3-Dihydroxy-3-methylpentanoate => (S)-3-Methyl-2-oxopentanoic acid. (R)-2,3-Dihydroxy-3-methylpentanoate <=> (S)-3-Methyl-2-oxopentanoic acid + H2O (R05070, EC 4.2.1.9). Catalysed by dihydroxy-acid dehydratase: ilvD.
10. (S)-3-Methyl-2-oxopentanoic acid <=> L-Isoleucine. L-Isoleucine + 2-Oxoglutarate <=> (S)-3-Methyl-2-oxopentanoic acid + L-Glutamate (R02199, EC 2.6.1.42). Catalysed by branched-chain amino acid aminotransferase: ilvE.

## Citrate cycle, first carbon oxidation, oxaloacetate => 2-oxoglutarate (module M00010, complete in this genome)
1. Oxaloacetate + Acetyl-CoA => Citrate. Citrate + CoA <=> Acetyl-CoA + H2O + Oxaloacetate (R00351, EC 2.3.3.1). Catalysed by citrate synthase: gltA (QZ67_01818).
2. Citrate => Isocitrate. Citrate <=> cis-Aconitate + H2O (R01325, EC 4.2.1.3). Catalysed by aconitate hydratase 2 / 2-methylisocitrate dehydratase: acnB (QZ67_00903). Then: Isocitrate <=> cis-Aconitate + H2O (R01900, EC 4.2.1.3). Catalysed by aconitate hydratase 2 / 2-methylisocitrate dehydratase: acnB. Alternatively: Citrate <=> Isocitrate (R01324, EC 4.2.1.3). Catalysed by aconitate hydratase 2 / 2-methylisocitrate dehydratase: acnB.
3. Isocitrate => 2-Oxoglutarate. Isocitrate + NADP+ <=> Oxalosuccinate + NADPH + H+ (R01899, EC 1.1.1.42). Catalysed by isocitrate dehydrogenase: icd (QZ67_00541). Then: Oxalosuccinate <=> 2-Oxoglutarate + CO2 (R00268, EC 1.1.1.42). Catalysed by isocitrate dehydrogenase: icd. Alternatively: Isocitrate + NADP+ <=> 2-Oxoglutarate + CO2 + NADPH + H+ (R00267, EC 1.1.1.42). Catalysed by isocitrate dehydrogenase: icd.

## Leucine biosynthesis, 2-oxoisovalerate => 2-oxoisocaproate (module M00432, complete in this genome)
1. 3-Methyl-2-oxobutanoic acid + Acetyl-CoA => alpha-Isopropylmalate. alpha-Isopropylmalate + CoA <=> Acetyl-CoA + 3-Methyl-2-oxobutanoic acid + H2O (R01213, EC 2.3.3.13). Catalysed by 2-isopropylmalate synthase: fxsA (QZ67_00554), leuA (QZ67_01860).
2. alpha-Isopropylmalate => (2R,3S)-3-Isopropylmalate. alpha-Isopropylmalate <=> 2-Isopropylmaleate + H2O (R03968, EC 4.2.1.33). Catalysed by 3-isopropylmalate/(R)-2-methylmalate dehydratase large subunit: leuC (QZ67_01858); 3-isopropylmalate/(R)-2-methylmalate dehydratase small subunit: leuD (QZ67_01857). Then: (2R,3S)-3-Isopropylmalate <=> 2-Isopropylmaleate + H2O (R04001, EC 4.2.1.33). Catalysed by 3-isopropylmalate/(R)-2-methylmalate dehydratase large subunit: leuC; 3-isopropylmalate/(R)-2-methylmalate dehydratase small subunit: leuD.
3. (2R,3S)-3-Isopropylmalate => 4-Methyl-2-oxopentanoate. (2R,3S)-3-Isopropylmalate + NAD+ <=> (2S)-2-Isopropyl-3-oxosuccinate + NADH + H+ (R04426, EC 1.1.1.85). Catalysed by 3-isopropylmalate dehydrogenase: leuB (QZ67_01859). Then: 4-Methyl-2-oxopentanoate + CO2 <=> (2S)-2-Isopropyl-3-oxosuccinate (R01652). Non-enzymatic.

## Ornithine biosynthesis, glutamate => ornithine (module M00028, partly present)
1. L-Glutamate => N-Acetyl-L-glutamate. Acetyl-CoA + L-Glutamate <=> CoA + N-Acetyl-L-glutamate (R00259, EC 2.3.1.1). Catalysed by N-acetylglutamate synthase: QZ67_00188.
2. N-Acetyl-L-glutamate => N-Acetyl-L-glutamate 5-phosphate. ATP + N-Acetyl-L-glutamate <=> ADP + N-Acetyl-L-glutamate 5-phosphate (R02649, EC 2.7.2.8). Catalysed by acetylglutamate kinase: argB (QZ67_00187).
3. N-Acetyl-L-glutamate 5-phosphate => N-Acetyl-L-glutamate 5-semialdehyde. N-Acetyl-L-glutamate 5-semialdehyde + Orthophosphate + NADP+ <=> N-Acetyl-L-glutamate 5-phosphate + NADPH + H+ (R03443, EC 1.2.1.38). Catalysed by N-acetyl-gamma-glutamyl-phosphate reductase: argC (QZ67_00189).
4. N-Acetyl-L-glutamate 5-semialdehyde => N-Acetylornithine. N-Acetylornithine + 2-Oxoglutarate <=> N-Acetyl-L-glutamate 5-semialdehyde + L-Glutamate (R02283, EC 2.6.1.11). Catalysed by acetylornithine/N-succinyldiaminopimelate aminotransferase: argD (QZ67_00186).
5. N-Acetylornithine => L-Ornithine. Reaction R00669 or R02282. No gene is listed for this step.

## Isoleucine biosynthesis, pyruvate => 2-oxobutanoate (module M00535, partly present)
1. Pyruvate => (R)-2-Methylmalate. Reaction R07399. No gene is listed for this step.
2. (R)-2-Methylmalate => 2-Methylmaleate. (R)-2-Methylmalate <=> 2-Methylmaleate + H2O (R03896, EC 4.2.1.35). Catalysed by 3-isopropylmalate/(R)-2-methylmalate dehydratase large subunit: leuC; 3-isopropylmalate/(R)-2-methylmalate dehydratase small subunit: leuD.
3. 2-Methylmaleate => D-erythro-3-Methylmalate. 2-Methylmaleate + H2O <=> D-erythro-3-Methylmalate (R03898, EC 4.2.1.35). Catalysed by 3-isopropylmalate/(R)-2-methylmalate dehydratase large subunit: leuC; 3-isopropylmalate/(R)-2-methylmalate dehydratase small subunit: leuD.
4. D-erythro-3-Methylmalate => 2-Oxobutanoate. 2-Oxobutanoate + CO2 + NADH + H+ <=> D-erythro-3-Methylmalate + NAD+ (R00994, EC 1.1.1.85). Catalysed by 3-isopropylmalate dehydrogenase: leuB.

## Further reactions
- L-Aspartate => 4-Phospho-L-aspartate. ATP + L-Aspartate <=> ADP + 4-Phospho-L-aspartate (R00480, EC 2.7.2.4). Catalysed by aspartate kinase: lysC (QZ67_00596).
- 4-Phospho-L-aspartate => L-Aspartate 4-semialdehyde. L-Aspartate 4-semialdehyde + Orthophosphate + NADP+ <=> 4-Phospho-L-aspartate + NADPH + H+ (R02291, EC 1.2.1.11). Catalysed by aspartate-semialdehyde dehydrogenase: asd (QZ67_01096).
- Links 2-Oxoglutarate + L-Phenylalanine and L-Glutamate + Phenylpyruvate. L-Phenylalanine + 2-Oxoglutarate <=> Phenylpyruvate + L-Glutamate (R00694, EC 2.6.1.1). Catalysed by aspartate aminotransferase: aspB (QZ67_00828).
- Links 2-Oxoglutarate + L-Tyrosine and L-Glutamate + 3-(4-Hydroxyphenyl)pyruvate. L-Tyrosine + 2-Oxoglutarate <=> 3-(4-Hydroxyphenyl)pyruvate + L-Glutamate (R00734, EC 2.6.1.1). Catalysed by aspartate aminotransferase: aspB.
- 2-Oxoglutarate => Succinyl-CoA. 2 Reduced ferredoxin + Succinyl-CoA + CO2 + 2 H+ <=> 2 Oxidized ferredoxin + 2-Oxoglutarate + CoA (R01197, EC 1.2.7.11, 1.2.7.3). Catalysed by 2-oxoglutarate/2-oxoacid ferredoxin oxidoreductase subunit alpha: oorA (QZ67_00546); 2-oxoglutarate/2-oxoacid ferredoxin oxidoreductase subunit beta: oorB (QZ67_00547); 2-oxoglutarate ferredoxin oxidoreductase subunit delta: oorD (QZ67_00545); 2-oxoglutarate ferredoxin oxidoreductase subunit gamma: oorC (QZ67_00548).
- Pyruvate => Acetyl-CoA. 2 Reduced ferredoxin + Acetyl-CoA + CO2 + 2 H+ <=> 2 Oxidized ferredoxin + Pyruvate + CoA (R01196, EC 1.2.7.1, 1.2.7.11). Catalysed by 2-oxoglutarate/2-oxoacid ferredoxin oxidoreductase subunit alpha: oorA; 2-oxoglutarate/2-oxoacid ferredoxin oxidoreductase subunit beta: oorB; pyruvate-ferredoxin/flavodoxin oxidoreductase: nifJ (QZ67_01606).
- Pyruvate => Acetyl-CoA. Pyruvate + CoA + Oxidized flavodoxin <=> Acetyl-CoA + CO2 + Reduced flavodoxin (R10866, EC 1.2.8.1). Catalysed by pyruvate-ferredoxin/flavodoxin oxidoreductase: nifJ.
- 2-Oxobutanoate <=> (S)-2-Aminobutanoate. (S)-2-Aminobutanoate + 2-Oxoglutarate <=> 2-Oxobutanoate + L-Glutamate (R10991, EC 2.6.1.42). Catalysed by branched-chain amino acid aminotransferase: ilvE.
- Oxaloacetate <=> L-Aspartate. L-Aspartate + 2-Oxoglutarate <=> Oxaloacetate + L-Glutamate (R00355, EC 2.6.1.1). Catalysed by aspartate aminotransferase: aspB.
- alpha-Isopropylmalate => (2R,3S)-3-Isopropylmalate. (2R,3S)-3-Isopropylmalate <=> alpha-Isopropylmalate (R10170, EC 4.2.1.33). Catalysed by 3-isopropylmalate/(R)-2-methylmalate dehydratase large subunit: leuC; 3-isopropylmalate/(R)-2-methylmalate dehydratase small subunit: leuD.
- (2R,3S)-3-Isopropylmalate => 4-Methyl-2-oxopentanoate. (2R,3S)-3-Isopropylmalate + NAD+ <=> 4-Methyl-2-oxopentanoate + CO2 + NADH + H+ (R10052, EC 1.1.1.85). Catalysed by 3-isopropylmalate dehydrogenase: leuB.
- 4-Methyl-2-oxopentanoate <=> L-Leucine. L-Leucine + 2-Oxoglutarate <=> 4-Methyl-2-oxopentanoate + L-Glutamate (R01090, EC 2.6.1.42). Catalysed by branched-chain amino acid aminotransferase: ilvE.
- 2-(2'-Methylthio)ethylmalic acid <=> 3-(2'-Methylthio)ethylmalic acid (R08620, EC 4.2.1.170). Catalysed by 3-isopropylmalate/(R)-2-methylmalate dehydratase large subunit: leuC.
- Links 2-Oxo-5-methylthiopentanoic acid and Homomethionine. 2-Oxo-5-methylthiopentanoic acid + L-Amino acid <=> Homomethionine + 2-Oxo acid (R08622, EC 2.6.1.-). Catalysed by branched-chain amino acid aminotransferase: ilvE.
- 2-(3'-Methylthio)propylmalic acid <=> 3-(3'-Methylthio)propylmalic acid (R08624, EC 4.2.1.170). Catalysed by 3-isopropylmalate/(R)-2-methylmalate dehydratase large subunit: leuC.
- Links 2-Oxo-6-methylthiohexanoic acid and Dihomomethionine. 2-Oxo-6-methylthiohexanoic acid + L-Amino acid <=> Dihomomethionine + 2-Oxo acid (R08626, EC 2.6.1.-). Catalysed by branched-chain amino acid aminotransferase: ilvE.
- 2-(4'-Methylthio)butylmalic acid <=> 3-(4'-Methylthio)butylmalic acid (R08628, EC 4.2.1.170). Catalysed by 3-isopropylmalate/(R)-2-methylmalate dehydratase large subunit: leuC.
- 2-(5'-Methylthio)pentylmalic acid <=> 3-(5'-Methylthio)pentylmalic acid (R08634, EC 4.2.1.170). Catalysed by 3-isopropylmalate/(R)-2-methylmalate dehydratase large subunit: leuC.
- 2-(6'-Methylthio)hexylmalic acid <=> 3-(6'-Methylthio)hexylmalic acid (R08641, EC 4.2.1.170). Catalysed by 3-isopropylmalate/(R)-2-methylmalate dehydratase large subunit: leuC.
- 2-(7'-Methylthio)heptylmalic acid <=> 3-(7'-Methylthio)heptylmalic acid (R08645, EC 4.2.1.170). Catalysed by 3-isopropylmalate/(R)-2-methylmalate dehydratase large subunit: leuC.

## Modules complete in this genome
- Valine/isoleucine biosynthesis, pyruvate => valine / 2-oxobutanoate => isoleucine (M00019)
- Citrate cycle, first carbon oxidation, oxaloacetate => 2-oxoglutarate (M00010)
- Leucine biosynthesis, 2-oxoisovalerate => 2-oxoisocaproate (M00432)
- Pyruvate oxidation, pyruvate => acetyl-CoA (M00307)
